One subsystem of The Consensus Genome-Scale Metabolic Model of Yeast (hongzhonglu/digital_cell_course), a genome-scale metabolic model of Saccharomyces cerevisiae S288C: 21 reactions and 24 genes.

- ATP + L-alanine + tRNA(Ala) => Ala-tRNA(Ala) + AMP + diphosphate in the cytoplasm. alanyl-tRNA synthetase (EC 6.1.1.7), encoded by ALA1 [YOR335C]. PMID 7761427. KEGG R03038; MetaNetX MNXR107903.
- ATP + L-arginine + tRNA(Arg) => AMP + Arg-tRNA(Arg) + diphosphate in the cytoplasm. arginyl-tRNA synthetase (EC 6.1.1.19), encoded by YDR341C. KEGG R03646; MetaNetX MNXR95950.
- ATP + L-asparagine + tRNA(Asn) => AMP + Asn-tRNA(Asn) + diphosphate in the cytoplasm. Asparaginyl-tRNA synthetase (EC 6.1.1.22), encoded by DED81 [YHR019C]. PMID 9605503. KEGG R03648; MetaNetX MNXR96064.
- ATP + L-aspartate + tRNA(Asp) => AMP + Asp-tRNA(Asp) + diphosphate in the cytoplasm. Aspartyl-tRNA synthetase (EC 6.1.1.12), encoded by DPS1 [YLL018C]. PMID 3902099. KEGG R05577; MetaNetX MNXR96101.
- ATP + L-cysteine + tRNA(Cys) => AMP + Cys-tRNA(Cys) + diphosphate in the cytoplasm. cysteinyl-tRNA synthetase (EC 6.1.1.16), encoded by CRS1 [YNL247W]. PMID 9523015. KEGG R03650; MetaNetX MNXR97018.
- ATP + L-glutamine + tRNA(Gln) => AMP + diphosphate + Gln-tRNA(Gln) in the cytoplasm. glutaminyl-tRNA synthetase (EC 6.1.1.18), encoded by GLN4 [YOR168W]. PMID 2991203. KEGG R03652; MetaNetX MNXR100257.
- ATP + L-glutamate + tRNA(Glu) => AMP + diphosphate + Glu-tRNA(Glu) in the cytoplasm. glutamyl-tRNA synthetase (EC 6.1.1.17), encoded by GUS1 [YGL245W]. KEGG R05578; MetaNetX MNXR100295.
- ATP + L-glycine + tRNA(Gly) => AMP + diphosphate + Gly-tRNA(Gly) in the cytoplasm. glycyl-tRNA synthetase (EC 6.1.1.14), encoded by GRS1 [YBR121C] or GRS2 [YPR081C]. PMID 10874035. KEGG R03654; MetaNetX MNXR100365.
- ATP + L-histidine + tRNA(His) => AMP + diphosphate + His-tRNA(His) in the cytoplasm. histidyl-tRNA synthetase (EC 6.1.1.21), encoded by HTS1 [YPR033C]. PMID 1459448. KEGG R03655; MetaNetX MNXR100643.
- ATP + L-isoleucine + tRNA(Ile) => AMP + diphosphate + Ile-tRNA(Ile) in the cytoplasm. isoleucyl-tRNA synthetase (EC 6.1.1.5), encoded by ILS1 [YBL076C]. PMID 7619074. KEGG R03656; MetaNetX MNXR100820.
- ATP + L-leucine + tRNA(Leu) => AMP + diphosphate + Leu-tRNA(Leu) in the cytoplasm. leucyl-tRNA synthetase (EC 6.1.1.4), encoded by CDC60 [YPL160W]. PMID 9742237. KEGG R03657; MetaNetX MNXR101053.
- ATP + L-lysine + tRNA(Lys) => AMP + diphosphate + Lys-tRNA(Lys) in the cytoplasm. lysyl-tRNA synthetase (EC 6.1.1.6), encoded by KRS1 [YDR037W]. PMID 2903861. KEGG R03658; MetaNetX MNXR101264.
- ATP + L-methionine + tRNA(Met) => AMP + diphosphate + Met-tRNA(Met) in the cytoplasm. methionyl-tRNA synthetase (EC 6.1.1.10), encoded by MES1 [YGR264C]. PMID 6304034. KEGG R03659; MetaNetX MNXR101488.
- ATP + L-phenylalanine + tRNA(Phe) => AMP + diphosphate + Phe-tRNA(Phe) in the cytoplasm. phenylalanyl-tRNA synthetase (EC 6.1.1.20), encoded by FRS2 [YFL022C] and FRS1 [YLR060W]. PMID 3049607. KEGG R03660; MetaNetX MNXR102634.
- ATP + L-proline + tRNA(Pro) => AMP + diphosphate + Pro-tRNA(Pro) in the cytoplasm. prolyl-tRNA synthetase (EC 6.1.1.15), encoded by YHR020W. KEGG R03661; MetaNetX MNXR103208. model.S(601,719) curated (PR #222)
- ATP + L-serine + tRNA(Ser) => AMP + diphosphate + Ser-tRNA(Ser) in the cytoplasm. seryl-tRNA synthetase (EC 6.1.1.11), encoded by SES1 [YDR023W] or DIA4 [YHR011W]. PMID 3031581. KEGG R03662; MetaNetX MNXR104350.
- ATP + L-threonine + tRNA(Thr) => AMP + diphosphate + Thr-tRNA(Thr) in the cytoplasm. threonyl-tRNA synthetase (EC 6.1.1.3), encoded by THS1 [YIL078W]. PMID 2995918. KEGG R03663; MetaNetX MNXR104848.
- ATP + L-tryptophan + tRNA(Trp) => AMP + diphosphate + Trp-tRNA(Trp) in the cytoplasm. tryptophanyl-tRNA synthetase (EC 6.1.1.2), encoded by WRS1 [YOL097C]. PMID 9046085. KEGG R03664; MetaNetX MNXR104948.
- ATP + L-tryptophan + tRNA(Trp) => AMP + diphosphate + Trp-tRNA(Trp) in the mitochondrion. tryptophanyl-tRNA synthetase (EC 6.1.1.2), encoded by MSW1 [YDR268W]. PMID 2999114. KEGG R03664; MetaNetX MNXR104948.
- ATP + L-tyrosine + tRNA(Tyr) => AMP + diphosphate + Tyr-tRNA(Tyr) in the cytoplasm. tyrosyl-tRNA synthetase (EC 6.1.1.1), encoded by TYS1 [YGR185C]. PMID 8509419. KEGG R02918; MetaNetX MNXR105001.
- ATP + L-valine + tRNA(Val) => AMP + diphosphate + Val-tRNA(Val) in the cytoplasm. valyl-tRNA synthetase (EC 6.1.1.9), encoded by VAS1 [YGR094W]. PMID 3294828. KEGG R03665; MetaNetX MNXR105186.

Genes: ALA1, YDR341C, DED81, DPS1, CRS1, GLN4, GUS1, GRS1, GRS2, HTS1, ILS1, CDC60, KRS1, MES1, FRS2, FRS1, YHR020W, SES1, DIA4, THS1, WRS1, MSW1, TYS1, VAS1

Subsystem: tRNA metabolism